One subsystem of KBase model GCF_001314305.1, a genome-scale metabolic model of Stenotrophomonas acidaminiphila: 17 reactions and 17 genes.
The model file names no subsystems; reactions are grouped by the subsystem or pathway that their identifiers have in BiGG, VMH, KEGG or MetaCyc, so a group may be only a fragment of its pathway.

reaction | equation | compartment | EC | gene rule | PMID
5-Amino-2-oxopentanoate:2-oxoglutarate aminotransferase | 2-Oxoglutarate + L-histidinol-phosphate <=> L-Glutamate + imidazole acetol-phosphate | cytosol | 2.6.1.9 | AOT14_RS10160 | -
N-Formyl-L-glutamate amidohydrolase | H2O + N-Formyl-L-glutamate <=> L-Glutamate + Formate | cytosol | 3.5.1.68 | AOT14_RS09825 | -
N-Formimino-L-glutamate formiminohydrolase | L-Glutamate + Formamide => H2O + N-Formimino-L-glutamate | cytosol | 3.5.3.8 | AOT14_RS08885 | -
N-Formimino-L-glutamate iminohydrolase | H2O + N-Formimino-L-glutamate <=> NH3 + N-Formyl-L-glutamate | cytosol | 3.5.3.13 | AOT14_RS09810 | -
1-(5-phospho-D-ribosyl)-ATP:diphosphate phospho-alpha-D-ribosyl-transferase | ATP + PRPP => PPi + H+ + Phosphoribosyl-ATP | cytosol | 2.4.2.17 | AOT14_RS10170 | -
Phosphoribosyl-ATP pyrophosphohydrolase | H2O + Phosphoribosyl-ATP => PPi + 2 H+ + Phosphoribosyl-AMP | cytosol | 3.6.1.31 | AOT14_RS10135 | -
1-(5-phospho-D-ribosyl)-AMP 1,6-hydrolase | H2O + Phosphoribosyl-AMP <=> phosphoribosylformiminoaicar-phosphate | cytosol | 3.5.4.19 | AOT14_RS10135 | -
N-(5'-Phospho-D-ribosylformimino)-5-amino-1- (5''-phospho-D-ribosyl)-4-imidazolecarboxamide ketol-isomerase | H+ + phosphoribosylformiminoaicar-phosphate <=> phosphoribulosylformimino-AICAR-phosphate | cytosol | 5.3.1.16 | AOT14_RS10145 | -
Imidazole-glycerol-3-phosphate synthase | L-Glutamine + phosphoribulosylformimino-AICAR-phosphate => L-Glutamate + 2 H+ + D-erythro-imidazol-glycerol-phosphate + AICAR | cytosol | 2.4.2.-, 4.1.3.-, 4.3.2.10 | AOT14_RS10140 and AOT14_RS10150 | -
D-erythro-1-(Imidazol-4-yl)glycerol 3-phosphate hydro-lyase | D-erythro-imidazol-glycerol-phosphate => H2O + imidazole acetol-phosphate | cytosol | 4.2.1.19 | AOT14_RS10155 | -
L-Histidinol-phosphate phosphohydrolase | H2O + L-histidinol-phosphate => Phosphate + L-Histidinol | cytosol | 3.1.3.15 | AOT14_RS10155 | -
L-Histidinol:NAD+ oxidoreductase | NAD + L-Histidinol <=> NADH + H+ + L-Histidinal | cytosol | 1.1.1.23 | AOT14_RS10165 | -
L-Histidinal:NAD+ oxidoreductase | H2O + NAD + L-Histidinal => NADH + 2 H+ + L-Histidine | cytosol | 1.1.1.23 | AOT14_RS10165 | -
L-histidine ammonia-lyase (urocanate-forming) | L-Histidine => NH3 + Urocanate | cytosol | 4.3.1.3 | AOT14_RS09820 and AOT14_RS08890 | -
4,5-Dihydro-4-oxo-5-imidazolepropanoate hydro-lyase | H+ + 4-Imidazolone-5-propanoate <=> H2O + Urocanate | cytosol | 4.2.1.49 | AOT14_RS08895 and AOT14_RS09830 | -
4-imidazolone-5-propanoate amidohydrolase | H2O + H+ + 4-Imidazolone-5-propanoate => N-Formimino-L-glutamate | cytosol | 3.5.2.7 | AOT14_RS09815 | -
Imidazole acetaldehyde:NAD+ oxidoreductase | H2O + NAD + Imidazole acetaldehyde => NADH + 2 H+ + 4-Imidazoleacetate | cytosol | 1.2.1.3 | AOT14_RS10910 | -

Subsystem: Histidine metabolism